A KEGG organism pathway
Organism: Dehalobacter sp. CP (Prokaryotes > Bacteria > Clostridia > Dehalobacter)
Genes are placed on KEGG's reference pathway by orthology. The organism may not use every step.
Only part of this genome's gene assignments is listed here.

Reactions:
  O-Acetyl-L-serine + Hydrogen sulfide => L-Cysteine. O-Acetyl-L-serine + Hydrogen sulfide <=> L-Cysteine + Acetate (R00897, EC 2.5.1.47). Catalysed by cysteine synthase: cysK (AAH944_02665), cysK (AAH944_02740).
  Dimethyl sulfoxide => Dimethyl sulfide. Dimethyl sulfide + Menaquinone + H2O <=> Dimethyl sulfoxide + Menaquinol (R09501, EC 1.8.5.3). Catalysed by dimethyl sulfoxide reductase iron-sulfur subunit: AAH944_11970.
  L-Homoserine => O-Succinyl-L-homoserine. Succinyl-CoA + L-Homoserine <=> CoA + O-Succinyl-L-homoserine (R01777, EC 2.3.1.46). Catalysed by homoserine O-succinyltransferase/O-acetyltransferase: metA (AAH944_02770).

This pathway is Sulfur metabolism - Dehalobacter sp. CP.
KEGG pathway deha00920
Class: Metabolism > Energy metabolism

Sulfur is an essential element for life and the metabolism of organic sulfur compounds plays an important role in the global sulfur cycle. Sulfur occurs in various oxidation states ranging from +6 in sulfate to -2 in sulfide (H2S). Sulfate reduction can occur in both an energy consuming assimilatory pathway and an energy producing dissimilatory pathway. The assimilatory pathway, which is found in a wide range of organisms, produces reduced sulfur compounds for the biosynthesis of S-containing amino acids and does not lead to direct excretion of sulfide. In the dissimilatory pathway, which is restricted to obligatory anaerobic bacterial and archaeal lineages, sulfate (or sulfur) is the terminal electron acceptor of the respiratory chain producing large quantities of inorganic sulfide. Both pathways start from the activation of sulfate by reaction with ATP to form adenylyl sulfate (APS). In the assimilatory pathway APS is converted to 3'-phosphoadenylyl sulfate (PAPS) and then reduced to sulfite, and sulfite is further reduced to sulfide by the assimilatory sulfite reductase. In the dissimilatory pathway APS is directly reduced to sulfite, and sulfite is further reduced to sulfide by the dissimilatory sulfite reductase. The capacity for oxidation of sulfur is quite widespread among bacteria and archaea, comprising phototrophs and chemolithoautotrophs. The SOX (sulfur-oxidation) system is a well-known sulfur oxidation pathway and is found in both photosynthetic and non-photosynthetic sulfur-oxidizing bacteria. Green sulfur bacteria and purple sulfur bacteria carry out anoxygenic photosynthesis with reduced sulfur compounds such as sulfide and elemental sulfur, as well as thiosulfate (in some species with the SOX system), as the electron donor for photoautotrophic growth. In some chemolithoautotrophic sulfur oxidizers (such as Thiobacillus denitrificans), it has been suggested that dissimilatory sulfur reduction enzymes operate in the reverse direction, forming a sulfur oxidation pathway from sulfite to APS and then to sulfate.

Modules complete in this genome:
  Cysteine biosynthesis, serine => cysteine (M00021)
